Fructose and mannose metabolism in an organism or community that the file does not name
Subsystem of lane122s000535_bin.1.p (franciscozorrilla/soil_auxo), a genome-scale metabolic model of an organism or community that the file does not name. It holds 3 reactions and 2 genes.
The model file names no subsystems; reactions are grouped by the subsystem or pathway that their identifiers have in BiGG, VMH, KEGG or MetaCyc, so a group may be only a fragment of its pathway.

1. A6PAG
   ATP + D-Galactose → ADP + D-Galactose 6-phosphate + H+  (cytosol)

2. D Fructose 1 phosphate D glyceraldehyde 3 phosphate lyase, EC 4.1.2.13
   D-Fructose 1-phosphate ⇌ Dihydroxyacetone phosphate + D-Glyceraldehyde  (cytosol)
   Genes: NODE_9_length_171727_cov_142_625313_6

3. D sorbitol dehydrogenase  D fructose producing, EC 1.1.1.14, 1.1.1.15
   NAD+ + D-Sorbitol → D-Fructose + H+ + NADH  (cytosol)
   Genes: NODE_4_length_322601_cov_160_998493_22

Genes: NODE_9_length_171727_cov_142_625313_6, NODE_4_length_322601_cov_160_998493_22